Cardiolipin Biosynthesis CL(22:6(4Z,7Z,10Z,13Z,16Z,19Z)/18:1(9Z)/18:1(9Z)/22:6(4Z,7Z,10Z,13Z,16Z,19Z)) (SMP0241664)

Organism: Homo sapiens
Category: Metabolite Pathway / Metabolic

Summary:
Cardiolipin (CL) is an important component of the inner mitochondrial membrane where it constitutes about 20% of the total lipid composition. It is essential for the optimal function of numerous enzymes that are involved in mitochondrial energy metabolism (Wikipedia). Cardiolipin biosynthesis occurs mainly in the mitochondria, but there also exists an alternative synthesis route for CDP-diacylglycerol that takes place in the endoplasmic reticulum. This second route may supplement this pathway. All membrane-localized enzymes are coloured dark green in the image. First, dihydroxyacetone phosphate (or glycerone phosphate) from glycolysis is used by the cytosolic enzyme glycerol-3-phosphate dehydrogenase [NAD(+)] to synthesize sn-glycerol 3-phosphate. Second, the mitochondrial outer membrane enzyme glycerol-3-phosphate acyltransferase esterifies an acyl-group to the sn-1 position of sn-glycerol 3-phosphate to form 1-acyl-sn-glycerol 3-phosphate (lysophosphatidic acid or LPA). Third, the enzyme 1-acyl-sn-glycerol-3-phosphate acyltransferase converts LPA into phosphatidic acid (PA or 1,2-diacyl-sn-glycerol 3-phosphate) by esterifying an acyl-group to the sn-2 position of the glycerol backbone. PA is then transferred to the inner mitochondrial membrane to continue cardiolipin synthesis. Fourth, magnesium-dependent phosphatidate cytidylyltransferase catalyzes the conversion of PA into CDP-diacylglycerol. Fifth, CDP-diacylglycerol--glycerol-3-phosphate 3-phosphatidyltransferase synthesizes phosphatidylglycerophosphate (PGP). Sixth, phosphatidylglycerophosphatase and protein-tyrosine phosphatase dephosphorylates PGP to form phosphatidylglycerol (PG). Last, cardiolipin synthase catalyzes the synthesis of cardiolipin by transferring a phosphatidyl group from a second CDP-diacylglycerol to PG. It requires a divalent metal cation cofactor.

Reactions among these elements:
1. Dihydroxyacetone phosphate + NADH => Glycerol 3-phosphate + NAD; enzyme: Glycerol-3-phosphate dehydrogenase [NAD(+)], cytoplasmic (GPD1)
2. Docosahexaenoyl-CoA + Glycerol 3-phosphate => Coenzyme A + LysoPA(22:6(4Z,7Z,10Z,13Z,16Z,19Z)/0:0); enzyme: Glycerol-3-phosphate acyltransferase (GPAM)
3. LysoPA(22:6(4Z,7Z,10Z,13Z,16Z,19Z)/0:0) + Oleoyl-CoA => PA(22:6(4Z,7Z,10Z,13Z,16Z,19Z)/18:1(9Z)) + Coenzyme A; enzyme: 1-Acyl-sn-glycerol-3-phosphate acyltransferase epsilon (AGPAT5)
4. Cytidine triphosphate + PA(22:6(4Z,7Z,10Z,13Z,16Z,19Z)/18:1(9Z)) => Pyrophosphate + CDP-DG(22:6(4Z,7Z,10Z,13Z,16Z,19Z)/18:1(9Z)); enzyme: Phosphatidate cytidylyltransferase 2 (CDS2)
5. CDP-DG(22:6(4Z,7Z,10Z,13Z,16Z,19Z)/18:1(9Z)) + Glycerol 3-phosphate => PGP(22:6(4Z,7Z,10Z,13Z,16Z,19Z)/18:1(9Z)) + Cytidine monophosphate; enzyme: CDP-diacylglycerol--glycerol-3-phosphate 3-phosphatidyltransferase, mitochondrial (PGS1)

Proteins:
Glycerol-3-phosphate dehydrogenase [NAD(+)], cytoplasmic (GPD1, P21695); 1-Acyl-sn-glycerol-3-phosphate acyltransferase epsilon (AGPAT5, Q9NUQ2); Phosphatidate cytidylyltransferase 2 (CDS2, O95674); CDP-diacylglycerol--glycerol-3-phosphate 3-phosphatidyltransferase, mitochondrial (PGS1, Q32NB8); Phosphatidylglycerophosphatase and protein-tyrosine phosphatase 1 (PTPMT1, Q8WUK0); Cardiolipin synthase (CRLS1, Q9UJA2); Glycerol-3-phosphate acyltransferase

Genes in the diagram:
GPAM

Metabolites:
CDP-DG(18:1(9Z)/22:6(4Z,7Z,10Z,13Z,16Z,19Z)); CDP-DG(22:6(4Z,7Z,10Z,13Z,16Z,19Z)/18:1(9Z)); Coenzyme A; Cytidine monophosphate; Cytidine triphosphate; Dihydroxyacetone phosphate; Docosahexaenoyl-CoA; Glycerol 3-phosphate; Hydrogen Ion; LysoPA(22:6(4Z,7Z,10Z,13Z,16Z,19Z)/0:0); NAD; NADH; Oleoyl-CoA; PA(22:6(4Z,7Z,10Z,13Z,16Z,19Z)/18:1(9Z)); PG(16:0/16:0); PGP(22:6(4Z,7Z,10Z,13Z,16Z,19Z)/18:1(9Z)); Phosphate; Pyrophosphate; Water

References:
PMID 16678169, PMID 21173190, PMID 22409430, PMID 16460752, PMID 24549054, PMID 7772607, PMID 14702039, PMID 17974005